1952413.0 (lanl/friendlyNets): Valine, leucine and isoleucine biosynthesis
Organism: Ruminococcaceae bacterium UBA6392
12 reactions and 9 genes.
The model file names no subsystems; reactions are grouped by the subsystem or pathway that their identifiers have in BiGG, VMH, KEGG or MetaCyc, so a group may be only a fragment of its pathway.

1. acetyl-CoA:3-methyl-2-oxobutanoate C-acetyltransferase (thioester-hydrolysing, carboxymethyl-forming) (rxn00902_c0), EC 2.3.3.13, 4.1.3.12
   H2O + Acetyl-CoA + 3-Methyl-2-oxobutanoate -> 2-Isopropylmalate + CoA + H+  (cytosol)
   Genes: MCX7657988.1

2. 2-Isopropylmalate hydro-lyase (rxn02789_c0), EC 4.2.1.33
   2-Isopropylmalate <-> H2O + 2-Isopropylmaleate  (cytosol)
   Genes: MCX7658814.1 or MCX7658814.1

3. 3-Isopropylmalate hydro-lyase (rxn02811_c0), EC 4.2.1.33
   3-Isopropylmalate <-> 2-Isopropylmaleate + H2O  (cytosol)
   Genes: MCX7658814.1 or MCX7658814.1

4. (R)-2,3-Dihydroxy-3-methylpentanoate:NADP+ oxidoreductase (isomerizing) (rxn03435_c0), EC 1.1.1.86
   2,3-Dihydroxy-3-methylvalerate + NADP <-> (R)-3-Hydroxy-3-methyl-2-oxopentanoate + NADPH + H+  (cytosol)
   Genes: MCX7658401.1

5. 3-Isopropylmalate:NAD+ oxidoreductase (rxn03062_c0), EC 1.1.1.85
   NAD + 3-Isopropylmalate <-> 2-isopropyl-3-oxosuccinate + NADH + H+  (cytosol)
   Genes: MCX7657860.1

6. 2-Oxo-4-methyl-3-carboxypentanoate decarboxylation (rxn01208_c0)
   H+ + 2-isopropyl-3-oxosuccinate -> CO2 + 4MOP  (cytosol)

7. (R)-2,3-Dihydroxy-3-methylpentanoate hydro-lyase (rxn03437_c0), EC 4.2.1.9
   2,3-Dihydroxy-3-methylvalerate -> H2O + 3MOP  (cytosol)
   Genes: MCX7658030.1

8. (2R,3S)-3-methylmalate:NAD+ oxidoreductase (rxn00735_c0), EC 1.1.1.85
   2-Oxobutyrate + NADH + CO2 <-> D-erythro-3-Methylmalate + NAD  (cytosol)
   Genes: MCX7657860.1

9. (R)-2,3-Dihydroxy-3-methylbutanoate:NADP+ oxidoreductase (isomerizing) (rxn03068_c0), EC 1.1.1.86
   NADP + 2,3-Dihydroxy-isovalerate <-> 2-Oxo-3-hydroxyisovalerate + NADPH + H+  (cytosol)
   Genes: MCX7658401.1

10. rxn05109 (rxn05109_c0), EC 2.3.1.182
   H2O + Pyruvate + Acetyl-CoA -> D-Citramalate + CoA + H+  (cytosol)
   Genes: MCX7658704.1

11. pyruvate:2-oxobutanoate acetaldehydetransferase (decarboxylating) (rxn08043_c0), EC 2.2.1.6
   Pyruvate + H+ + 2-Oxobutyrate -> 2-Aceto-2-hydroxybutanoate + CO2  (cytosol)
   Genes: MCX7658400.1 or MCX7658399.1 or MCX7658122.1

12. (S)-2-Aceto-2-hydroxybutanoate:NADP+ oxidoreductase (isomerizing) (rxn03436_c0), EC 1.1.1.86, 5.4.99.3
   2-Aceto-2-hydroxybutanoate -> (R)-3-Hydroxy-3-methyl-2-oxopentanoate  (cytosol)